AGORA2 Lactobacillus paracasei UCD174: Tyrosine metabolism
Organism: Lactobacillus paracasei UCD174
6 reactions and 17 genes.
Reactions are grouped by the subsystem they have in other AGORA2 strains.

1. 3, 4-Dihydroxyphenylethyleneglycol:NAD+ Oxidoreductase, EC 1.1.1.1
   3,4-Dihydroxymandelaldehyde + H+ + NADH <-> 3,4-Dihydroxyphenylethyleneglycol + NAD+  (cytoplasm)
   Genes: WP_003593500.1 or LCAUCD174_RS10585 or LCAUCD174_RS03200
   Rhea 31150; KEGG R04880; MetaNetX MNXR94833

2. 3-Maleylpyruvate cis-trans-isomerase
   Maleylpyruvate <-> 3-Fumarylpyruvate  (cytoplasm)
   Genes: WP_003565921.1 or WP_003595901.1

3. prephenate dehydrogenase, EC 1.3.1.12
   NAD+ + Prephenate -> 3-(4-hydroxyphenyl)pyruvate + CO2 + NADH  (cytoplasm)
   MetaNetX MNXR4402

4. 4-Hydroxyphenylpyruvate:oxygen oxidoreductase (decarboxylating)
   2 3-(4-hydroxyphenyl)pyruvate + O2 -> 2 4-hydroxyphenylacetate + 2 CO2  (cytoplasm)
   Genes: WP_003571112.1 or LCAUCD174_RS05455 or LCAUCD174_RS03580 or WP_003566048.1

5. Tyrosine Transaminase, EC 2.6.1.1, 2.6.1.5, 2.6.1.57, 2.6.1.9
   2-Oxoglutarate + L-tyrosine <-> 3-(4-hydroxyphenyl)pyruvate + L-glutamate  (cytoplasm)
   Genes: 1051659.3.1564_20.peg or 1051659.3.1575_20.peg or 1051659.3.1632_21.peg or 1051659.3.2414_18.peg or 1051659.3.404_21.peg or 1051659.3.907_18.peg
   KEGG R00734; MetaNetX MNXR105000

6. ATP:[protein]-L-tyrosine O-phosphotransferase (receptor-type)
   ATP + H+ + Protein tyrosine <-> Protein Tyrosine Phosphate + ADP  (cytoplasm)
   Genes: LCAUCD174_RS07355 or WP_003570792.1